GCA_000165735.1 (dienerlab/2026_strain_course): pyrimidine deoxyribonucleotides de novo biosynthesis III
Organism: an organism or community that the file does not name
3 reactions and 4 genes.

1. ATP phosphohydrolase (protein-secreting) (rxn00062_c0), EC 7.1.2.2
   H2O + ATP → Phosphate + H+ + ADP  (cytosol)
   Genes: GL538208_1_687 or GL538208_1_627

2. ATP:(d)GMP phosphotransferase (rxn01509_c0), EC 2.7.4.8
   H+ + ATP + dGMP ⇌ ADP + dGDP  (cytosol)
   Genes: GL538208_1_580

3. ATP:deoxynucleoside-phosphate phosphotransferase (rxn06630_c0), EC 2.7.4.25, 2.7.4.14, 2.7.4.13
   ATP + Deoxynucleoside phosphate ⇌ ADP + Deoxynucleoside diphosphate  (cytosol)
   Genes: GL538208_1_810

Genes: GL538208_1_687, GL538208_1_627, GL538208_1_580, GL538208_1_810